AGORA2 Pseudomonas aeruginosa MSH 10: Propanoate metabolism
Organism: Pseudomonas aeruginosa MSH 10
17 reactions and 43 genes.
Reactions are grouped by the subsystem they have in other AGORA2 strains.

1. 2-Hydroxybutyrate:NAD+ Oxidoreductase, EC 1.1.1.27
   2-Hydroxybutyrate + NAD+ <-> 2-Oxobutanoate + H+ + NADH  (cytoplasm)
   Genes: L346_RS16820 or L346_RS32990
   Rhea 36374; KEGG R01000; MetaNetX MNXR94796

2. Acetoacetyl Coenzyme A:Acetate Coa-Transferase, EC 6.2.1.16
   Acetoacetate + ATP + CoA -> Acetoacetyl-CoA + AMP + Diphosphate  (cytoplasm)
   Genes: WP_016263554.1 or L346_RS15945 or L346_RS18715 or ((L346_RS15945 or WP_003091643.1 or L346_RS11615 or L346_RS16725 or L346_RS16585 or L346_RS20975 or L346_RS16730 or L346_RS11610 or WP_003091644.1 or L346_RS08875 or L346_RS13685 or L346_RS15700 or WP_003103012.1) and unknown gene)
   Rhea 16120; KEGG R01357; MetaNetX MNXR95136

3. (S)-Methylmalonyl-CoA hydrolase
   H2O + (S)-methylmalonyl-CoA(5-) <-> Methylmalonate + CoA + H+  (cytoplasm)
   Genes: L346_RS09475 or L346_RS15150 or L346_RS29140
   MetaNetX MNXR84987

4. 3-Oxopropanoate:NADP+ oxidoreductase (decarboxylating, CoA-acetylating) irreversible
   CoA + 3-oxopropanoate + NADP+ -> Acetyl-CoA + CO2 + NADPH  (cytoplasm)
   Genes: L346_RS27595

5. Malonyl CoA pyruvate carboxytransferase
   Malonyl-CoA + Pyruvate <-> Acetyl-CoA + Oxaloacetate  (cytoplasm)
   Genes: WP_003084569.1 or L346_RS26890
   MetaNetX MNXR14578

6. 2-Methylcitrate Synthase, EC 2.3.3.5
   H2O + Oxaloacetate + Propanoyl-CoA -> 2-methylcitrate(3-) + CoA + H+  (cytoplasm)
   Genes: L346_RS24995
   Rhea 23783; KEGG R00931; MetaNetX MNXR101417

7. 2-methylcitrate dehydratase, EC 4.2.1.79
   2-methylcitrate(3-) -> (Z)-but-2-ene-1,2,3-tricarboxylate + H2O  (cytoplasm)
   Genes: L346_RS25010 or WP_016263839.1 or L346_RS25000
   MetaNetX MNXR33677

8. 2-methylisocitrate dehydratase, EC 4.2.1.99
   (Z)-but-2-ene-1,2,3-tricarboxylate + H2O -> (2S,3R)-3-hydroxybutane-1,2,3-tricarboxylate  (cytoplasm)

9. methylisocitrate lyase, EC 4.1.3.30
   (2S,3R)-3-hydroxybutane-1,2,3-tricarboxylate <-> Pyruvate + Succinate  (cytoplasm)
   Genes: L346_RS24990 or WP_003085630.1
   MetaNetX MNXR3442

10. S 2 Methyl 3 oxopropanoyl CoA pyruvate carboxyltransferase
   (S)-methylmalonyl-CoA(5-) + Pyruvate <-> Oxaloacetate + Propanoyl-CoA  (cytoplasm)
   Genes: WP_003084569.1 or L346_RS26890
   MetaNetX MNXR84576

11. Propanoyl-CoA:FAD 2,3-oxidoreductase
   FAD + Propanoyl-CoA <-> FADH2 + acryloyl-CoA(4-)  (cytoplasm)
   Genes: L346_RS17515

12. Phosphate acetyltransferase, EC 2.3.1.8
   phosphate + Propanoyl-CoA -> CoA + Propanoyl phosphate  (cytoplasm)
   Genes: WP_003114221.1 or L346_RS24830
   MetaNetX MNXR4501

13. Propionate kinase, EC 2.7.2.1
   ADP + Propanoyl phosphate <-> ATP + Propionate  (cytoplasm)
   Genes: L346_RS24825 or WP_003085814.1
   MetaNetX MNXR4375

14. Acetate Coenzyme A Ligase (ADP-Forming), EC 6.2.1.13
   ATP + CoA + Propionate -> ADP + phosphate + Propanoyl-CoA  (cytoplasm)
   Genes: L346_RS10340 and (WP_003095161.1 or L346_RS33185 or WP_003110260.1 or L346_RS24565)
   MetaNetX MNXR95221

15. Acetyl Coenzyme A Synthase (Propionate), EC 6.2.1.17
   ATP + CoA + Propionate -> AMP + Propanoyl-CoA + Diphosphate  (cytoplasm)
   Genes: L346_RS10340
   MetaNetX MNXR95222

16. 3-Oxopropanoate:NADP+ oxidoreductase (decarboxylating, CoA-acetylating)
   CoA + 3-oxopropanoate + NADP+ <-> H+ + Malonyl-CoA + NADPH  (cytoplasm)
   Genes: WP_016263256.1 or L346_RS12545 or WP_003111187.1 or L346_RS11565 or L346_RS27595
   MetaNetX MNXR8994

17. malonate-semialdehyde dehydrogenase (acetylating)
   2-methyl-3-oxopropanoate + CoA + NAD+ -> H+ + (R)-methylmalonyl-CoA(5-) + NADH  (cytoplasm)
   Genes: L346_RS27595
   MetaNetX MNXR15324

Genes: L346_RS16820, L346_RS32990, WP_016263554.1, L346_RS15945, L346_RS18715, WP_003091643.1, L346_RS11615, L346_RS16725, L346_RS16585, L346_RS20975, L346_RS16730, L346_RS11610, WP_003091644.1, L346_RS08875, L346_RS13685, L346_RS15700, WP_003103012.1, L346_RS10340, WP_003095161.1, L346_RS33185, WP_003110260.1, L346_RS24565, WP_003084569.1, L346_RS26890, L346_RS25010, WP_016263839.1, L346_RS25000, L346_RS24990, WP_003085630.1, L346_RS24995, L346_RS09475, L346_RS15150, L346_RS29140, L346_RS27595, WP_016263256.1, L346_RS12545, WP_003111187.1, L346_RS11565, L346_RS24825, WP_003085814.1, L346_RS17515, WP_003114221.1, L346_RS24830